Cardiolipin Biosynthesis CL(15:0/15:0/15:0/18:2(9Z,11Z)) (SMP0204341)

Organism: Homo sapiens
Category: Metabolite Pathway / Metabolic

Description:
Cardiolipin (CL) is an important component of the inner mitochondrial membrane where it constitutes about 20% of the total lipid composition. It is essential for the optimal function of numerous enzymes that are involved in mitochondrial energy metabolism (Wikipedia). Cardiolipin biosynthesis occurs mainly in the mitochondria, but there also exists an alternative synthesis route for CDP-diacylglycerol that takes place in the endoplasmic reticulum. This second route may supplement this pathway. All membrane-localized enzymes are coloured dark green in the image. First, dihydroxyacetone phosphate (or glycerone phosphate) from glycolysis is used by the cytosolic enzyme glycerol-3-phosphate dehydrogenase [NAD(+)] to synthesize sn-glycerol 3-phosphate. Second, the mitochondrial outer membrane enzyme glycerol-3-phosphate acyltransferase esterifies an acyl-group to the sn-1 position of sn-glycerol 3-phosphate to form 1-acyl-sn-glycerol 3-phosphate (lysophosphatidic acid or LPA). Third, the enzyme 1-acyl-sn-glycerol-3-phosphate acyltransferase converts LPA into phosphatidic acid (PA or 1,2-diacyl-sn-glycerol 3-phosphate) by esterifying an acyl-group to the sn-2 position of the glycerol backbone. PA is then transferred to the inner mitochondrial membrane to continue cardiolipin synthesis. Fourth, magnesium-dependent phosphatidate cytidylyltransferase catalyzes the conversion of PA into CDP-diacylglycerol. Fifth, CDP-diacylglycerol--glycerol-3-phosphate 3-phosphatidyltransferase synthesizes phosphatidylglycerophosphate (PGP). Sixth, phosphatidylglycerophosphatase and protein-tyrosine phosphatase dephosphorylates PGP to form phosphatidylglycerol (PG). Last, cardiolipin synthase catalyzes the synthesis of cardiolipin by transferring a phosphatidyl group from a second CDP-diacylglycerol to PG. It requires a divalent metal cation cofactor.

Reactions among these elements:
1. Dihydroxyacetone phosphate + NADH => Glycerol 3-phosphate + NAD; catalyst: Glycerol-3-phosphate dehydrogenase [NAD(+)], cytoplasmic (GPD1)
2. CDP-DG(15:0/15:0) + Glycerol 3-phosphate => PGP(15:0/15:0) + Cytidine monophosphate; catalyst: CDP-diacylglycerol--glycerol-3-phosphate 3-phosphatidyltransferase, mitochondrial
3. Pentadecanoyl-CoA + Glycerol 3-phosphate => Coenzyme A + LysoPA(15:0/0:0); catalyst: Glycerol-3-phosphate acyltransferase (GPAM), glycerol-3-phosphate acyltransferase
4. LysoPA(15:0/0:0) + Pentadecanoyl-CoA => Coenzyme A + PA(15:0/15:0); catalyst: 1-Acyl-sn-glycerol-3-phosphate acyltransferase epsilon

Proteins:
Glycerol-3-phosphate dehydrogenase [NAD(+)], cytoplasmic (GPD1, P21695); 1-Acyl-sn-glycerol-3-phosphate acyltransferase epsilon (AGPAT5, Q9NUQ2); Phosphatidate cytidylyltransferase 2 (CDS2, O95674); CDP-diacylglycerol--glycerol-3-phosphate 3-phosphatidyltransferase, mitochondrial (PGS1, Q32NB8); Phosphatidylglycerophosphatase and protein-tyrosine phosphatase 1 (PTPMT1, Q8WUK0); Cardiolipin synthase (CRLS1, Q9UJA2); Glycerol-3-phosphate acyltransferase

Genes in the diagram:
GPAM

Metabolites:
CDP-DG(15:0/15:0); Coenzyme A; Cytidine monophosphate; Cytidine triphosphate; Dihydroxyacetone phosphate; Glycerol 3-phosphate; Hydrogen Ion; LysoPA(15:0/0:0); NAD; NADH; PA(15:0/15:0); Pentadecanoyl-CoA; PG(16:0/16:0); PGP(15:0/15:0); Phosphate; Pyrophosphate; Water

References:
PMID 16678169, PMID 21173190, PMID 22409430, PMID 18238778, PMID 24549054, PMID 7772607, PMID 14702039, PMID 17974005